output_orthofinder_from_HS (PaulineGHG/aucomana): chitin degradation II (Vibrio)
Organism: an organism or community that the file does not name
3 reactions and 2 genes.

1. bifunctional chitinase/lysozyme (3.2.1.14-RXN)
   chitin + H2O → 2 a chitodextrin  (cytosol)
   Genes: LF82_0302

2. chitotriose β-N-acetylglucosaminidase (RXN-12626)
   N,N',N''-triacetylchitotriose + H2O → N,N'-diacetylchitobiose + N-Acetyl-D-glucosamine  (cytosol)
   Genes: LF82_1445

3. N,N'-diacetylchitobiose β-N-acetylglucosaminidase (RXN-12625)
   N,N'-diacetylchitobiose + H2O → 2 N-Acetyl-D-glucosamine  (cytosol)
   Genes: LF82_1445

Genes: LF82_0302, LF82_1445